Path2Models BMID000000140885: Phosphonate and phosphinate metabolism
Organism: Vibrio cholerae serotype O1 (strain ATCC 39315 / El Tor Inaba N16961)
4 reactions and 4 genes.
The model assigns no subsystems; reactions are grouped by the KEGG pathway of their KEGG reaction, so a group may be only a fragment of its pathway. Arrows are two-way because the pipeline did not curate directions.

1. Phosphonoacetate phosphonohydrolase, EC 3.11.1.2
   H2O + hydrogen phosphonatoacetate(2-) ⇌ H(+) + acetate + phosphate  (intracellular)
   Genes: VCA0549

2. acetyl-CoA:demethylphosphinothricin N-acetyltransferase, EC 2.3.1.-
   H(+) + CoA + N-acetyl demethylphosphinothricin ⇌ acetyl-CoA(4-) + demethyl-phosphinothricin  (intracellular)
   Genes: VCA0387

3. (2-Aminoethyl)phosphonate:pyruvate aminotransferase, EC 2.6.1.37
   (2-aminoethyl)phosphonic acid zwitterion + pyruvate ⇌ L-alanine zwitterion + phosphonoacetaldehyde  (intracellular)
   Genes: VCA0604

4. 2-Phosphonoacetaldehyde phosphonohydrolase, EC 3.11.1.1
   H2O + phosphonoacetaldehyde ⇌ H(+) + acetaldehyde + phosphate  (intracellular)
   Genes: VCA0606

Genes: VCA0549, VCA0606, VCA0387, VCA0604